FuH2_transposed_filled_constrained (YahyaFarooqi/AntiGEM), a genome-scale metabolic model of Bacillus subtilis subsp. subtilis str. 168: subsystems with one or two reactions
The model file names no subsystems; reactions are grouped by the subsystem or pathway that their identifiers have in BiGG, VMH, KEGG or MetaCyc, so a group may be only a fragment of its pathway.

1. 2 succinyl 6 hydroxy 2 4 cyclohexadiene 1 carboxylate synthase, EC 4.1.1.71, 4.2.99.20, 2.5.1.64, 2.2.1.9, 4.1.3.-
   2-Oxoglutarate + H+ + Isochorismate -> 2-Succinyl-6-hydroxy-2,4-cyclohexadiene-1-carboxylate + CO2 + Pyruvate  (cytosol)
   Genes: menD [BSU30820]
Subsystem: Ubiquinone and other terpenoid-quinone biosynthesis

1. Formate dehydrogenase, EC 1.2.1.2
   Formate + NAD+ -> CO2 + NADH  (cytosol)
   Genes: (fdhD [BSU36710] and yjgC [BSU12160]) or (fdhD [BSU36710] and yrhE [BSU27220]) or (fdhD [BSU36710] and yoaE [BSU18570])
Subsystem: Methane metabolism

1. Acetate kinase, EC 2.7.2.15, 2.7.2.1
   Acetate + ATP <-> Acetyl phosphate + ADP  (cytosol)
   Genes: ackA [BSU29470]
2. Phosphotransacetylase, EC 2.3.1.8
   Acetyl-CoA + Phosphate <-> Acetyl phosphate + CoA  (cytosol)
   Genes: pta [BSU37660]
Subsystem: Pyruvate metabolism

1. Acetolactate decarboxylase, EC 4.1.1.5
   (S)-2-Acetolactate + H+ -> R Acetoin + CO2  (cytosol)
   Genes: alsD [BSU36000]
Subsystem: Carbohydrate Metabolism

1. Adenosine 5'-phosphosulfate reductase;, EC 1.8.4.10
   Adenosine 5'-phosphosulfate + Reduced thioredoxin -> AMP + 2 H+ + Sulfite + Oxidized thioredoxin  (cytosol)
   Genes: cysH [BSU15570]
Subsystem: Sulfur metabolism

1. Acetoin dehydrogenase
   R Acetoin + CoA + NAD+ -> Acetaldehyde + Acetyl-CoA + H+ + NADH  (cytosol)
   Genes: (acuA [BSU29690] and acuB [BSU29700] and acuC [BSU29710]) or (acoA [BSU08060] and acoB [BSU08070] and acoC [BSU08080] and acoL [BSU08090])
Subsystem: Alternate Carbon, Butanediol Metabolism

1. 1 4 dihydroxy 2 naphthoate octaprenyltransferase
   1,4-Dihydroxy-2-naphthoate + All-trans-Heptaprenyl diphosphate + NAD+ -> 2 Demethylmenaquinone 7 + CO2 + NADH + Diphosphate  (cytosol)
   Genes: menA [BSU38490]
2. S adenosylmethione2 demthylmenaquinone methyltransferase  menaquinone 7
   2 Demethylmenaquinone 7 + S-Adenosyl-L-methionine + NADPH -> S-Adenosyl-L-homocysteine + Menaquinol 7 + NADP+  (cytosol)
   Genes: menG [BSU22750]
Subsystem: Coenzymes and prosthetic groups

1. Phosphoribosylaminoimidazole carboxylase  ATP dependent
   5-amino-1-(5-phospho-D-ribosyl)imidazole + ATP + CO2 + H2O -> 5-amino-1-(5-phospho-D-ribosyl)imidazole-4-carboxylate + ADP + 2 H+ + Phosphate  (cytosol)
   Genes: purE [BSU06420] and purK [BSU06430]
Subsystem: Purine metabolism (De novo)

1. ATP maintenance requirement, EC 3.6.1.5, 3.6.3.34, 3.6.3.20, 3.6.3.53, 3.6.3.8, 3.6.3.32, 3.6.4.12, 3.6.3.48, 3.6.3.40, 3.6.3.9, 3.6.3.23, 3.6.3.22, 3.6.3.54, 3.6.3.1, 3.6.1.8, 3.6.3.29, 3.6.3.17, 3.6.3.50, 3.6.3.39, 3.6.3.19, 3.6.3.4, 3.6.3.35, 3.6.3.16, 3.6.4.4, 3.6.3.37, 3.6.4.8, 3.6.3.31, 3.6.3.6, 3.6.4.5, 3.6.3.52, 3.6.3.2, 3.6.3.14, 3.6.3.51, 3.6.3.25, 3.6.3.38, 3.6.3.33, 3.6.3.43, 3.6.4.10, 3.6.4.13, 3.6.3.3, 3.6.3.10, 3.6.3.24, 3.6.3.44, 3.6.3.15, 3.6.3.5, 3.6.1.3, 3.6.1.15, 3.6.4.2, 3.6.4.3, 3.6.3.42, 3.6.3.11, 3.6.3.28, 3.6.3.30, 3.6.4.1, 3.6.4.11, 3.6.3.47, 3.6.4.6, 3.6.3.36, 3.6.3.21, 3.6.3.12, 3.6.3.18, 3.6.3.26, 3.6.3.27, 3.6.3.7, 3.6.4.9, 3.6.4.7, 3.6.3.46, 3.6.3.41, 3.6.3.49
   ATP + H2O -> ADP + H+ + Phosphate  (cytosol)
2. B subtilis biomass  demand
   0.000367 10-Formyltetrahydrofolate + 0.266902 L-Alanine + 0.00467 AMP + 0.193021 L-Arginine + 0.147987 L-Asparagine + 0.148014 L-Aspartate + 105.053 ATP + 0.003205 Calcium + 5e-06 Cardiolipin B subtilis + 0.000251 CDP + 0.001042 CMP + 0.038902 CTP + 0.05699 L-Cysteine + 0.00011 Diglucosyl 1 2 diacylglycerol + 0.022982 DATP + 0.01738 DCTP + 0.017398 DGTP + 0.022899 DTTP + 0.00345 Iron (Fe3+) + 0.00018 GDP + 0.260335 L-Glutamine + 0.260378 L-Glutamate + 0.408288 Glycine + 0.000503 GMP + 0.003624 Glycerol teichoic acid n45 unlinked unsubstituted + 0.002347 Glycerol teichoic acid n45 unlinked D ala substituted + 0.001819 Glycerol teichoic acid n45 unlinked glucose substituted + 0.062667 GTP + 105 H2O + 0.081739 L-Histidine + 0.269905 L-Isoleucine + 0.706312 Potassium + 0.346445 L-Leucine + 7e-06 Lipoteichoic acid n24 linked glucose substituted + 6e-06 Lipoteichoic acid n24 linked N acetyl D glucosamine + 1.8e-05 Lipoteichoic acid n24 linked D alanine substituted + 1.5e-05 Lipoteichoic acid n24 linked unsubstituted + 0.323093 L-Lysine + 2.2e-05 Lysylphophatidylglycerol + 8.6e-05 Monoglucosyl 1 2 diacylglycerol + 0.113326 L-Methionine + 0.101714 Magnesium + 0.000266 Menaquinol 7 + 0.016164 NAD+ + 0.000934 NADP+ + 0.000216 NADPH + 0.101817 Peptidoglycan subunit of Bacillus subtilis + 0.000176 Phosphatidylglycerol B subtils + 0.175939 L-Phenylalanine + 0.000918 Diphosphate + 0.160642 L-Proline + 0.00056 Phosphatidylethanolamine B subtilis + 0.216213 L-Serine + 6.6e-05 Triglucosyl 1 2 diacylglycerol + 0.003112 Minor teichoic acid acetylgalactosamine glucose phosphate n30 + 0.186317 L-Threonine + 0.054336 L-Tryptophan + 0.110824 L-Tyrosine + 0.041501 UTP + 0.306734 L-Valine -> 104.997 ADP + 105 H+ + 104.986 Phosphate  (cytosol)
Subsystem: Biomass and maintenance functions

1. L-alanine dehydrogenase, EC 1.4.1.1
   L-Alanine + H2O + NAD+ -> H+ + NADH + Ammonium + Pyruvate  (cytosol)
   Genes: ald [BSU31930]
Subsystem: Amino Acid Metabolism

1. Alcohol dehydrogenase  glycerol  NADP, EC 1.1.1.372, 1.1.1.72, 1.1.1.21, 1.1.1.2
   Glycerol + NADP+ -> D-Glyceraldehyde + H+ + NADPH  (cytosol)
   Genes: akrN [BSU09530] or iolS [BSU39780]
2. D-Glyceraldehyde dehydrogenase, EC 1.2.1.3
   D-Glyceraldehyde + H2O + NAD+ -> (R)-Glycerate + 2 H+ + NADH  (cytosol)
   Genes: aldY [BSU38830] or dhaS [BSU19310] or aldX [BSU39860]
Subsystem: Glycerolipid metabolism

1. ATP synthase (four protons for one ATP), EC 3.6.3.14
   ADP [cytosol] + 4 H+ [extracellular space] + Phosphate [cytosol] -> ATP [cytosol] + H2O [cytosol] + 3 H+ [cytosol]
   Genes: atpI [BSU36880] and atpB [BSU36870] and atpE [BSU36860] and atpF [BSU36850] and atpH [BSU36840] and atpA [BSU36830] and atpG [BSU36820] and atpD [BSU36810] and atpC [BSU36800]
2. Thioredoxin reductase (NADPH), EC 1.8.1.9, 1.6.4.5
   H+ + NADPH + Oxidized thioredoxin -> NADP+ + Reduced thioredoxin  (cytosol)
   Genes: trxB [BSU34790] or trxBB [BSU32110] or ffoR [BSU03270]
Subsystem: Oxidative Phosphorylation

1. CTP synthase  NH3, EC 6.3.4.2
   ATP + Ammonium + UTP -> ADP + CTP + 2 H+ + Phosphate  (cytosol)
   Genes: pyrG [BSU37150]
2. 5-Methylcytosine aminohydrolase, EC 3.5.4.1
   Ammonium + Thymine -> 5-Methylcytosine + H2O + H+  (cytosol)
   Genes: tadA [BSU00180]
Subsystem: Nucleotide Metabolism

1. Catalase, EC 1.11.1.21, 1.11.1.6
   2 Hydrogen peroxide -> 2 H2O + O2  (cytosol)
   Genes: katA [BSU08820] or katE [BSU39050] or katX [BSU38630]
Subsystem: ROS Detoxification

1. Farnesyltranstransferase, EC 2.5.1.29
   Farnesyl diphosphate + Isopentenyl diphosphate -> Geranylgeranyl diphosphate + Diphosphate  (cytosol)
Subsystem: Cholesterol metabolism

1. Deoxyguanosine kinase, EC 2.7.1.74, 2.7.1.145, 2.7.1.113
   ATP + Deoxyguanosine -> ADP + DGMP + H+  (cytosol)
   Genes: dgk [BSU00150]
Subsystem: Purine metabolism

1. Geranylgeranyltranstransferase, EC 2.5.1.81
   Geranylgeranyl diphosphate + Isopentenyl diphosphate -> All trans Pentaprenyl diphosphate + Diphosphate  (cytosol)
2. Trans pentaprenyltranstransferase, EC 2.5.1.-
   Isopentenyl diphosphate + All trans Pentaprenyl diphosphate -> All trans Hexaprenyl diphosphate + Diphosphate  (cytosol)
Subsystem: Terpenoid backbone biosynthesis

1. Dihydroneopterin aldolase
   Dihydroneopterin -> 2 Amino 4 hydroxy 6 hydroxymethyl 7 8 dihydropteridine + Glycolaldehyde  (cytosol)
   Genes: folB [BSU00780]
Subsystem: Folate biosynthesis

1. HCO3 equilibration reaction, EC 4.2.1.1
   CO2 + H2O -> H+ + Bicarbonate  (cytosol)
Subsystem: Butanoate metabolism

1. Glycerol-3-phosphate cytidylyltransferase, EC 2.7.7.39
   CTP + Glycerol 3-phosphate + H+ -> CDPglycerol + Diphosphate  (cytosol)
   Genes: tagD [BSU35740]
2. Trans-hexaprenyltranstransferase, EC 2.5.1.-
   All trans Hexaprenyl diphosphate + Isopentenyl diphosphate -> All-trans-Heptaprenyl diphosphate + Diphosphate  (cytosol)
   Genes: hepS [BSU22760] and hepT [BSU22740]
Subsystem: Teichoic acid biosynthesis

1. Glycerol 3 phosphate dehydrogenase  NAD, EC 1.1.1.8, 1.1.1.94
   Dihydroxyacetone phosphate + H+ + NADH -> Glycerol 3-phosphate + NAD+  (cytosol)
   Genes: gpsA [BSU22830]
Subsystem: Glycerophospholipid metabolism

1. Glutamine synthetase, EC 6.3.1.2
   ATP + L-Glutamate + Ammonium -> ADP + L-Glutamine + H+ + Phosphate  (cytosol)
   Genes: glnA [BSU17460]
Subsystem: Glutamate metabolism

1. Glycerate kinase, EC 2.7.1.31
   ATP + (R)-Glycerate -> 3-Phospho-D-glycerate + ADP + H+  (cytosol)
   Genes: glxK [BSU40040]
Subsystem: Glyoxylate Metabolism

1. Glycolate oxidase, EC 1.1.3.15
   Glycolate + O2 -> Glyoxylate + Hydrogen peroxide  (cytosol)
   Genes: glcD [BSU28680]
2. Glyoxylate oxidase
   Glyoxylate + H2O + NAD+ -> 2 H+ + NADH + Oxalate  (cytosol)
   Genes: dhaS [BSU19310] or aldY [BSU38830] or aldX [BSU39860]
Subsystem: Glyoxylate and dicarboxylate metabolism

1. Pyrimidine-nucleoside phosphorylase (cytosine), EC 2.4.2.2
   Cytosine + Alpha-D-Ribose 1-phosphate -> Cytidine + Phosphate  (cytosol)
   Genes: pdp [BSU39400]
Subsystem: Pyrimidine metabolism

1. Sulfate adenylyltransferase, EC 2.7.7.4
   ATP + H+ + Sulfate -> Adenosine 5'-phosphosulfate + Diphosphate  (cytosol)
   Genes: sat [BSU15590]
Subsystem: Nucleotides

1. Succinate dehydrogenase
   FADH2 [cytosol] + 2 H+ [extracellular space] + Menaquinone 7 [cytosol] -> FAD [cytosol] + 2 H+ [cytosol] + Menaquinol 7 [cytosol]
   Genes: sdhC [BSU28450] and sdhA [BSU28440] and sdhB [BSU28430]
Subsystem: Carbohydrates and related molecules

1. Oxalate decarboxylase, EC 4.1.1.2
   H+ + Oxalate -> CO2 + Formate  (cytosol)
   Genes: oxdC [BSU33240] or oxdD [BSU18670]
Subsystem: Photorespiration/Glyoxylate Degredation

1. Sulfite reductase  NADPH2, EC 1.8.1.2
   4 H+ + 3 NADPH + Sulfite -> 3 H2O + Hydrogen sulfide + 3 NADP+  (cytosol)
   Genes: cysI [BSU33430] or cysJ [BSU33440]
Subsystem: Phosphate and sulfur

1. UDP N acetylglucosamine 4 epimerase, EC 5.1.3.7, 5.1.3.2
   UDP-N-acetyl-D-glucosamine -> UDP N acetyl D galactosamine  (cytosol)
   Genes: ytcB [BSU30870] or galE [BSU38860]
Subsystem: Aminosugars metabolism